AGORA2 Streptococcus sanguinis ATCC 29667: Histidine metabolism
Organism: Streptococcus sanguinis ATCC 29667
17 reactions and 24 genes.

1. ATP phosphoribosyltransferase (ATPPRT), EC 2.4.2.17
   ATP + 5-Phospho-alpha-D-ribose 1-diphosphate -> Diphosphate + 1-(5-Phosphoribosyl)-ATP  (cytosol)
   Genes: 997356.4.390_2.peg or 997356.4.391_1.peg

2. phosphoribosyl-ATP pyrophosphatase (PRATPP), EC 3.6.1.31
   H2O + 1-(5-Phosphoribosyl)-ATP -> H+ + Diphosphate + 1-(5-Phosphoribosyl)-AMP  (cytosol)
   Genes: 997356.4.398_4.peg

3. phosphoribosyl-AMP cyclohydrolase (PRAMPC), EC 3.5.4.19
   H2O + 1-(5-Phosphoribosyl)-AMP -> 1-(5-Phosphoribosyl)-5-[(5-phosphoribosylamino)methylideneamino]imidazole-4-carboxamide  (cytosol)
   Genes: 997356.4.397_5.peg

4. 1-(5-phosphoribosyl)-5-[(5-phosphoribosylamino)methylideneamino)imidazole-4-carboxamide isomerase (PRMICI), EC 5.3.1.16
   1-(5-Phosphoribosyl)-5-[(5-phosphoribosylamino)methylideneamino]imidazole-4-carboxamide <-> 5-[(5-phospho-1-deoxyribulos-1-ylamino)methylideneamino]-1-(5-phosphoribosyl)imidazole-4-carboxamide  (cytosol)
   Genes: 997356.4.395_6.peg

5. Imidazole-glycerol-3-phosphate synthase (IG3PS), EC 2.4.2.-
   L-glutamine + 5-[(5-phospho-1-deoxyribulos-1-ylamino)methylideneamino]-1-(5-phosphoribosyl)imidazole-4-carboxamide -> 5-Amino-1-(5-Phospho-D-ribosyl)imidazole-4-carboxamide + D-erythro-1-(Imidazol-4-yl)glycerol 3-phosphate + L-glutamate + H+  (cytosol)
   Genes: 997356.4.394_7.peg

6. imidazoleglycerol-phosphate dehydratase (IGPDH), EC 4.2.1.19
   D-erythro-1-(Imidazol-4-yl)glycerol 3-phosphate -> H2O + 3-(Imidazol-4-yl)-2-oxopropyl phosphate  (cytosol)
   Genes: 997356.4.393_8.peg

7. Histidinol-phosphate aminotransferase (EC 2.6.1.9) (HSTPTr)
   2-Oxoglutarate + L-Histidinol phosphate <-> L-glutamate + 3-(Imidazol-4-yl)-2-oxopropyl phosphate  (cytosol)
   Genes: 997356.4.389_9.peg

8. histidinol-phosphatase (HISTP), EC 3.1.3.15
   H2O + L-Histidinol phosphate -> L-Histidinol + phosphate  (cytosol)
   Genes: 997356.4.399_11.peg

9. histidinol dehydrogenase (HISTD), EC 1.1.1.23
   H2O + L-Histidinol + 2 NAD+ -> 3 H+ + L-histidine + 2 NADH  (cytosol)
   Genes: 997356.4.392_15.peg

10. Histidase (HISD), EC 4.3.1.3
   L-histidine -> Ammonium + Urocanate  (cytosol)
   Genes: (HMPREF8573_RS00620 or WP_032908274.1) or WP_002925708.1

11. Urocanase (URCN), EC 4.2.1.49
   H2O + Urocanate -> 4-Imidazolone-5-propanoate  (cytosol)
   Genes: HMPREF8573_RS00590 or WP_002926665.1

12. Imidazolonepropionase (IZPN), EC 3.5.2.7
   4-Imidazolone-5-propanoate + H2O -> N-Formimidoyl-L-glutamate + H+  (cytosol)
   Genes: HMPREF8573_RS00585 or WP_002926663.1

13. formimidoylglutamase (FGLU), EC 3.5.3.8
   N-Formimidoyl-L-glutamate + H2O + H+ -> Formamide + L-glutamate  (cytosol)
   Genes: HMPREF8573_RS00630 or HMPREF8573_RS02940

14. Histidine Decarboxylase (HISDC), EC 4.1.1.22, 4.1.1.28
   H+ + L-histidine -> CO2 + Histamine  (cytosol)
   Genes: WP_002924017.1 or HMPREF8573_RS10140

15. L-histidinol:NAD+ oxidoreductase (HISTDOX)
   L-Histidinol + NAD+ <-> H+ + L-Histidinal + NADH  (cytosol)
   Genes: (WP_032908283.1 or HMPREF8573_RS09605) or (WP_032908283.1 or HMPREF8573_RS09605)

16. L-histidinal:NAD+ oxidoreductase (HISTLOX)
   H2O + L-Histidinal + NAD+ -> 2 H+ + L-histidine + NADH  (cytosol)
   Genes: (HMPREF8573_RS09605 or WP_032908283.1) or (HMPREF8573_RS09605 or WP_032908283.1)

17. N-Formyl-L-aspartate amidohydrolase (NFASPAH)
   H2O + N-Formyl-L-aspartate <-> L-aspartate + Formate  (cytosol)
   Genes: HMPREF8573_RS05375

Genes: 997356.4.390_2.peg, 997356.4.391_1.peg, HMPREF8573_RS00630, HMPREF8573_RS02940, HMPREF8573_RS00620, WP_032908274.1, WP_002925708.1, WP_002924017.1, HMPREF8573_RS10140, 997356.4.392_15.peg, WP_032908283.1, HMPREF8573_RS09605, 997356.4.399_11.peg, 997356.4.389_9.peg, 997356.4.394_7.peg, 997356.4.393_8.peg, HMPREF8573_RS00585, WP_002926663.1, HMPREF8573_RS05375, 997356.4.397_5.peg, 997356.4.398_4.peg, 997356.4.395_6.peg, HMPREF8573_RS00590, WP_002926665.1